Aflatoxin biosynthesis in Streptomyces cattleya (strain ATCC 35852 / DSM 46488 / JCM 4925 / NBRC 14057 / NRRL 8057)
Subsystem of Path2Models BMID000000142284, a genome-scale metabolic model of Streptomyces cattleya (strain ATCC 35852 / DSM 46488 / JCM 4925 / NBRC 14057 / NRRL 8057). It holds 1 reaction and 5 genes.
The model assigns no subsystems; reactions are grouped by the KEGG pathway of their KEGG reaction, so a group may be only a fragment of its pathway. Arrows are two-way because the pipeline did not curate directions.

1. Acetyl-CoA:carbon-dioxide ligase (ADP-forming) (MNXR358_i), EC 6.4.1.2
   H(+) + malonyl-CoA(5-) + ADP + phosphate ⇌ acetyl-CoA(4-) + ATP + bicarbonate  (intracellular)
   Genes: SCATT_50220 or SCATT_50240 or SCATT_50250 or SCATT_18500 or SCATT_38040